Pathway: Terpenoid backbone biosynthesis - Chlamydia trachomatis L1/1322/p2
KEGG pathway ctrp00900
Organism: Chlamydia trachomatis L1/1322/p2 (Prokaryotes > Bacteria > Chlamydiota > Chlamydia)
Genes are placed on KEGG's reference pathway by orthology. The organism may not use every step.
Class: Metabolism > Metabolism of terpenoids and polyketides

[C5 isoprenoid biosynthesis, non-mevalonate pathway (module M00096, partly present)]
1. D-Glyceraldehyde 3-phosphate + Pyruvate <=> 1-Deoxy-D-xylulose 5-phosphate. Pyruvate + D-Glyceraldehyde 3-phosphate <=> 1-Deoxy-D-xylulose 5-phosphate + CO2 (R05636, EC 2.2.1.7). Catalysed by 1-deoxy-D-xylulose-5-phosphate synthase: L11322_00342.
2. 1-Deoxy-D-xylulose 5-phosphate => 2-C-Methyl-D-erythritol 4-phosphate. 2-C-Methyl-D-erythritol 4-phosphate + NADP+ <=> 1-Deoxy-D-xylulose 5-phosphate + NADPH + H+ (R05688, EC 1.1.1.267). Catalysed by 1-deoxy-D-xylulose-5-phosphate reductoisomerase: L11322_00074.
3. 2-C-Methyl-D-erythritol 4-phosphate => 4-(Cytidine 5'-diphospho)-2-C-methyl-D-erythritol. 2-C-Methyl-D-erythritol 4-phosphate + CTP <=> 4-(Cytidine 5'-diphospho)-2-C-methyl-D-erythritol + Diphosphate (R05633, EC 2.7.7.60). Catalysed by 2-C-methyl-D-erythritol 4-phosphate cytidylyltransferase: L11322_00482.
4. 4-(Cytidine 5'-diphospho)-2-C-methyl-D-erythritol => 2-Phospho-4-(cytidine 5'-diphospho)-2-C-methyl-D-erythritol. 4-(Cytidine 5'-diphospho)-2-C-methyl-D-erythritol + ATP <=> 2-Phospho-4-(cytidine 5'-diphospho)-2-C-methyl-D-erythritol + ADP (R05634, EC 2.7.1.148). Catalysed by 4-diphosphocytidyl-2-C-methyl-D-erythritol kinase: L11322_00853.
5. 2-Phospho-4-(cytidine 5'-diphospho)-2-C-methyl-D-erythritol => 2-C-Methyl-D-erythritol 2,4-cyclodiphosphate. 2-Phospho-4-(cytidine 5'-diphospho)-2-C-methyl-D-erythritol <=> 2-C-Methyl-D-erythritol 2,4-cyclodiphosphate + CMP (R05637, EC 4.6.1.12). Catalysed by 2-C-methyl-D-erythritol 2,4-cyclodiphosphate synthase: L11322_00453.
6. 2-C-Methyl-D-erythritol 2,4-cyclodiphosphate => 1-Hydroxy-2-methyl-2-butenyl 4-diphosphate. 2-C-Methyl-D-erythritol 2,4-cyclodiphosphate + 2 Reduced ferredoxin <=> 1-Hydroxy-2-methyl-2-butenyl 4-diphosphate + H2O + 2 Oxidized ferredoxin (R08689, EC 1.17.7.1). Catalysed by (E)-4-hydroxy-3-methylbut-2-enyl-diphosphate synthase: L11322_00059. Alternatively: 1-Hydroxy-2-methyl-2-butenyl 4-diphosphate + H2O + Oxidized flavodoxin <=> 2-C-Methyl-D-erythritol 2,4-cyclodiphosphate + Reduced flavodoxin (R10859, EC 1.17.7.3). Catalysed by (E)-4-hydroxy-3-methylbut-2-enyl-diphosphate synthase: L11322_00059.
7. 1-Hydroxy-2-methyl-2-butenyl 4-diphosphate => Isopentenyl diphosphate. 1-Hydroxy-2-methyl-2-butenyl 4-diphosphate + 2 Reduced ferredoxin + 2 H+ <=> Isopentenyl diphosphate + 2 Oxidized ferredoxin + H2O (R05884, EC 1.17.7.4). Catalysed by 4-hydroxy-3-methylbut-2-en-1-yl diphosphate reductase: L11322_00916.
8. Isopentenyl diphosphate <=> Dimethylallyl diphosphate. Reaction R01123. No gene is listed for this step.

[C10-C20 isoprenoid biosynthesis, bacteria (module M00364, partly present)]
1. Dimethylallyl diphosphate + Isopentenyl diphosphate => Geranyl diphosphate. Dimethylallyl diphosphate + Isopentenyl diphosphate <=> Diphosphate + Geranyl diphosphate (R01658, EC 2.5.1.1). Catalysed by geranylgeranyl diphosphate synthase, type II: L11322_00659.
2. Geranyl diphosphate + Isopentenyl diphosphate => trans,trans-Farnesyl diphosphate. Geranyl diphosphate + Isopentenyl diphosphate <=> Diphosphate + trans,trans-Farnesyl diphosphate (R02003, EC 2.5.1.10). Catalysed by geranylgeranyl diphosphate synthase, type II: L11322_00659.
3. trans,trans-Farnesyl diphosphate + Isopentenyl diphosphate => Geranylgeranyl diphosphate. trans,trans-Farnesyl diphosphate + Isopentenyl diphosphate <=> Diphosphate + Geranylgeranyl diphosphate (R02061, EC 2.5.1.29). Catalysed by geranylgeranyl diphosphate synthase, type II: L11322_00659.

[Further reactions]
- trans-Anhydromevalonate 5-phosphate => Isopentenyl phosphate. trans-Anhydromevalonate 5-phosphate <=> Isopentenyl phosphate + CO2 (R12895, EC 4.1.1.126). Catalysed by flavin prenyltransferase: L11322_00224.
- 1-Hydroxy-2-methyl-2-butenyl 4-diphosphate => Dimethylallyl diphosphate. Dimethylallyl diphosphate + 2 Oxidized ferredoxin + H2O <=> 1-Hydroxy-2-methyl-2-butenyl 4-diphosphate + 2 Reduced ferredoxin + 2 H+ (R08210, EC 1.17.7.4). Catalysed by 4-hydroxy-3-methylbut-2-en-1-yl diphosphate reductase: L11322_00916.
- trans,trans-Farnesyl diphosphate => di-trans,poly-cis-Undecaprenyl diphosphate. trans,trans-Farnesyl diphosphate + 8 Isopentenyl diphosphate <=> di-trans,poly-cis-Undecaprenyl diphosphate + 8 Diphosphate (R06447, EC 2.5.1.31). Catalysed by undecaprenyl diphosphate synthase: L11322_00470.
